Citric acid cycle in Enterococcus faecalis 7330082 2
Subsystem of AGORA2 Enterococcus faecalis 7330082 2, a genome-scale metabolic model of Enterococcus faecalis 7330082 2, version 2.01. It holds 4 reactions and 6 genes.

- Citrate → Acetate + Oxaloacetate in the cytosol. Citrate Lyase (EC 4.1.3.6), encoded by Q9Q_RS17265 or Q9Q_RS17270 or Q9Q_RS17260.
- L-malate + NAD+ ⇌ H+ + NADH + Oxaloacetate in the cytosol. Malate Dehydrogenase (EC 1.1.1.299, 1.1.1.37), encoded by 1151198.3.1092_38.peg or 1151198.3.2509_38.peg.
- Fumarate + Ubiquinol-8 → Ubiquinone-8 + Succinate in the cytosol. fumarate reductase (EC 1.3.99.1), no gene assigned.
- FAD + Succinate ⇌ FADH2 + Fumarate in the cytosol. succinate dehydrogenase (EC 1.3.5.2), encoded by Q9Q_RS12670.

Genes: Q9Q_RS17265, Q9Q_RS17270, Q9Q_RS17260, 1151198.3.1092_38.peg, 1151198.3.2509_38.peg, Q9Q_RS12670